Nucleotides and nucleic acids in Lactobacillus agilis La3
Subsystem of EMBL GEMs Lactobacillus agilis La3, a genome-scale metabolic model of Lactobacillus agilis La3. It holds 9 reactions and 6 genes.
The model file names no subsystems; reactions are grouped by the subsystem or pathway that their identifiers have in BiGG, VMH, KEGG or MetaCyc, so a group may be only a fragment of its pathway.

1. Deoxycytidine kinase, EC 2.7.1.145, 2.7.1.213, 2.7.1.74
   ATP + Deoxycytidine → ADP + DCMP + H+  (cytosol)
   Genes: N4597_RS00725

2. NAD kinase  GTP, EC 2.7.1.23
   GTP + NAD+ → GDP + H+ + NADP+  (cytosol)
   Genes: N4597_RS08300

3. NAD kinase  dATP, EC 2.7.1.23
   DATP + NAD+ → DADP + H+ + NADP+  (cytosol)
   Genes: N4597_RS08300

4. NAD kinase  dGTP, EC 2.7.1.23
   DGTP + NAD+ → DGDP + H+ + NADP+  (cytosol)
   Genes: N4597_RS08300

5. NAD kinase  dCTP, EC 2.7.1.23
   DCTP + NAD+ → DCDP + H+ + NADP+  (cytosol)
   Genes: N4597_RS08300

6. NAD kinase  dTTP, EC 2.7.1.23
   DTTP + NAD+ → DTDP + H+ + NADP+  (cytosol)
   Genes: N4597_RS08300

7. Phosphoribosylformylglycinamidine synthase, EC 6.3.5.3
   ATP + N2-Formyl-N1-(5-phospho-D-ribosyl)glycinamide + L-Glutamine + H2O → ADP + 2-(Formamido)-N1-(5-phospho-D-ribosyl)acetamidine + L-Glutamate + 2 H+ + Phosphate  (cytosol)
   Genes: WP_094128397.1 and WP_094128400.1 and WP_094128403.1

8. Phosphoribosylaminoimidazole synthetase, EC 6.3.3.1
   ATP + 2-(Formamido)-N1-(5-phospho-D-ribosyl)acetamidine → ADP + 5-amino-1-(5-phospho-D-ribosyl)imidazole + H+ + Phosphate  (cytosol)
   Genes: WP_094128409.1

9. Uricase, EC 1.7.3.3
   2 H2O + O2 + Urate → Allantoin + CO2 + Hydrogen peroxide  (cytosol)